Pathway: Toluene degradation - Pseudoxanthomonas suwonensis J1
KEGG pathway psuw00623
Organism: Pseudoxanthomonas suwonensis J1 (Prokaryotes > Bacteria > other Gammaproteobacteria > Pseudoxanthomonas)
The steps and any description are KEGG's general ones. This genome's genes are matched to them by orthology.
Class: Metabolism > Xenobiotics biodegradation and metabolism

Reactions:
3-Chloro-2-methyldienelactone => 3-Chloro-2-methylmaleylacetate. 3-Chloro-2-methyldienelactone + H2O <=> 3-Chloro-2-methylmaleylacetate (R09220, EC 3.1.1.45). Catalysed by carboxymethylenebutenolidase: WQ53_09975, WQ53_01775.
2-Chloro-5-methyl-cis-dienelactone => 2-Chloro-5-methylmaleylacetate. 2-Chloro-5-methyl-cis-dienelactone + H2O <=> 2-Chloro-5-methylmaleylacetate (R09222, EC 3.1.1.45). Catalysed by carboxymethylenebutenolidase: WQ53_09975, WQ53_01775.
